De Novo Triacylglycerol Biosynthesis TG(i-20:0/i-22:0/i-13:0) (SMP0040669, PW041573)

Organism: Homo sapiens
Category: Metabolic

Description:
A triglyceride (TG, triacylglycerol, TAG, or triacylglyceride) is an ester derived from glycerol and three fatty acids. Triglycerides are the main constituents of body fat in humans and other animals, as well as vegetable fat. They are also present in the blood to enable the bidirectional transference of adipose fat and blood glucose from the liver, and are a major component of human skin oils. (Wikipedia) De novo biosynthesis of triglycerides is also known as the phosphatidic acid pathway, and it is mainly associated with the liver and adipose tissue. All membrane-localized enzymes are coloured dark green in the image. First, dihydroxyacetone phosphate (or glycerone phosphate) from glycolysis is used by the cytosolic enzyme glycerol-3-phosphate dehydrogenase [NAD(+)] to synthesize sn-glycerol 3-phosphate. Second, the mitochondrial outer membrane enzyme glycerol-3-phosphate acyltransferase esterifies an acyl-group to the sn-1 position of sn-glycerol 3-phosphate to form 1-acyl-sn-glycerol 3-phosphate (lysophosphatidic acid or LPA). The next three steps are localized to the endoplasmic reticulum membrane. The enzyme 1-acyl-sn-glycerol-3-phosphate acyltransferase converts LPA into phosphatidic acid (1,2-diacyl-sn-glycerol 3-phosphate) by esterifying an acyl-group to the sn-2 position of the glycerol backbone. Next, magnesium-dependent phosphatidate phosphatase catalyzes the conversion of phosphatidic acid into diacylglycerol. Last, the enzyme diacylglycerol O-acyltransferase synthesizes triacylglycerol from diacylglycerol and a fatty acyl-CoA.

Steps:
1. NADH + Dihydroxyacetone phosphate + Hydrogen Ion => NAD + Glycerol 3-phosphate; catalyst: Glycerol-3-phosphate dehydrogenase [NAD(+)], cytoplasmic (GPD1)
2. Isoeicosanoyl-CoA + Glycerol 3-phosphate => Coenzyme A + LPA(i-20:0/0:0); catalyst: Glycerol-3-phosphate acyltransferase 1, mitochondrial (GPAM)
3. LPA(i-20:0/0:0) + Isodocosanoyl-CoA => Coenzyme A + PA(i-20:0/i-22:0); catalyst: 1-acyl-sn-glycerol-3-phosphate acyltransferase alpha (AGPAT1)
4. Water + PA(i-20:0/i-22:0) => DG(i-20:0/i-22:0/0:0) + Phosphate; catalyst: Phosphatidate phosphatase LPIN1 (LPIN1)
5. Isotridecanoyl-CoA + DG(i-20:0/i-22:0/0:0) => Coenzyme A + TG(i-20:0/i-22:0/i-13:0); catalyst: Diacylglycerol O-acyltransferase 1 (DGAT1)

Linked pathways:
Glycolysis via Dihydroxyacetone phosphate

Proteins:
Glycerol-3-phosphate acyltransferase 1, mitochondrial (GPAM, Q9HCL2); Glycerol-3-phosphate dehydrogenase [NAD(+)], cytoplasmic (GPD1, P21695); 1-acyl-sn-glycerol-3-phosphate acyltransferase alpha (AGPAT1, Q99943); Diacylglycerol O-acyltransferase 1 (DGAT1, O75907); Phosphatidate phosphatase LPIN1 (LPIN1, Q14693)

Metabolites:
Coenzyme A; DG(i-20:0/i-22:0/0:0); Dihydroxyacetone phosphate; Glycerol 3-phosphate; Hydrogen Ion; Isodocosanoyl-CoA; Isoeicosanoyl-CoA; Isotridecanoyl-CoA; LPA(i-20:0/0:0); NAD; NADH; PA(i-20:0/i-22:0); Phosphate; TG(i-20:0/i-22:0/i-13:0); Water

References:
PMID 18238778, PMID 21873652, PMID 16214399, PMID 8944226, PMID 24549054, PMID 7772607, PMID 14702039, PMID 17974005